One subsystem of Roseibacterium-elongatum (paromita98/RECONSTRUCTION-OF-GENOME-SCALE-METABOLIC-MODEL), a genome-scale metabolic model of Roseicyclus elongatus: 3 reactions and 1 gene.

1. NADPH:oxidized-thioredoxin oxidoreductase, EC 1.8.1.9, 1.6.4.5
   H+ + NADPH + trdox -> NADP + trdrd  (cytosol)
   Genes: NZ_CP004372_1_1903030_1902104

2. L-cysteine,glutathione:NADP+ oxidoreductase (disulfide-forming), EC 1.8.1.9, 1.6.4.5
   NADPH + S-Glutathionyl-L-cysteine -> GSH + NADP + L-Cysteine  (cytosol)
   Genes: NZ_CP004372_1_1903030_1902104

3. methaneselenol:NADP+ oxidoreductase, EC 1.8.1.9, 1.6.4.5
   2 H+ + 2 NADPH + Methylselenic acid -> 2 H2O + 2 NADP + Methaneselenol  (cytosol)
   Genes: NZ_CP004372_1_1903030_1902104

Subsystem: thioredoxin pathway